Peptide metabolism in Streptococcus pneumoniae EU NP01
Subsystem of AGORA2 Streptococcus pneumoniae EU NP01, a genome-scale metabolic model of Streptococcus pneumoniae EU NP01, version 2.01. It holds 18 reactions and 2 genes.

1. Hydrolysis of L-alanyl-L-aspartate (ALAASP1c), EC 3.4.11.23
   L-alanyl-L-aspartate + H2O ⇌ L-alanine + L-aspartate  (cytosol)
   Genes: SPAR136_RS08785 or SPAR136_RS04595

2. Hydrolysis of L-alanyl-L-glutamine (ALAGLN1c), EC 3.4.11.23
   L-alanyl-L-glutamine + H2O ⇌ L-alanine + L-glutamine  (cytosol)
   Genes: SPAR136_RS08785 or SPAR136_RS04595

3. Hydrolysis of L-alanyl-L-glutamate (ALAGLU1c), EC 3.4.11.23
   L-alanyl-L-glutamate + H2O ⇌ L-alanine + L-glutamate  (cytosol)
   Genes: SPAR136_RS08785 or SPAR136_RS04595

4. Hydrolysis of L-alanylglycine (ALAGLY1c), EC 3.4.11.23
   L-alanylglycine + H2O ⇌ L-alanine + Glycine  (cytosol)
   Genes: SPAR136_RS08785 or SPAR136_RS04595

5. Hydrolysis of L-alanyl-L-histidine (ALAHIS1c), EC 3.4.11.23
   L-alanyl-L-histidine + H2O ⇌ L-alanine + L-histidine  (cytosol)
   Genes: SPAR136_RS08785 or SPAR136_RS04595

6. Hydrolysis of L-alanyl-L-leucine (ALALEU1c), EC 3.4.11.23
   L-alanyl-L-leucine + H2O ⇌ L-alanine + L-leucine  (cytosol)
   Genes: SPAR136_RS08785 or SPAR136_RS04595

7. Hydrolysis of L-alanyl-L-threonine (ALATHR1c), EC 3.4.11.23
   L-alanyl-L-threonine + H2O ⇌ L-alanine + L-threonine  (cytosol)
   Genes: SPAR136_RS08785 or SPAR136_RS04595

8. Hydrolysis of L-methionyl-L-alanine (METALA1c), EC 3.4.11.23
   H2O + L-methionyl-L-alanine ⇌ L-alanine + L-methionine  (cytosol)
   Genes: SPAR136_RS08785 or SPAR136_RS04595

9. Hydrolysis of Glycyl-L-methionine (GLYMET1c), EC 3.4.11.23
   Glycyl-L-methionine + H2O ⇌ Glycine + L-methionine  (cytosol)
   Genes: SPAR136_RS08785 or SPAR136_RS04595

10. Hydrolysis of Glycyl-L-asparagine (GLYASN1c), EC 3.4.11.23
   Glycyl-L-asparagine + H2O ⇌ L-asparagine + Glycine  (cytosol)
   Genes: SPAR136_RS08785 or SPAR136_RS04595

11. Hydrolysis of Glycyl-L-aspartate (GLYASP1c), EC 3.4.11.23
   Glycyl-L-aspartate + H2O ⇌ L-aspartate + Glycine  (cytosol)
   Genes: SPAR136_RS08785 or SPAR136_RS04595

12. Hydrolysis of Glycyl-L-glutamine (GLYGLN1c), EC 3.4.11.23
   Glycyl-L-glutamine + H2O ⇌ L-glutamine + Glycine  (cytosol)
   Genes: SPAR136_RS08785 or SPAR136_RS04595

13. Hydrolysis of Glycyl-L-glutamate (GLYGLU1c), EC 3.4.11.23
   Glycyl-L-glutamate + H2O ⇌ L-glutamate + Glycine  (cytosol)
   Genes: SPAR136_RS08785 or SPAR136_RS04595

14. Hydrolysis of Glycylleucine (GLYLEUHYDROc), EC 3.4.11.2
   Glycylleucine + H2O ⇌ Glycine + L-leucine  (cytosol)
   Genes: SPAR136_RS08785 or SPAR136_RS04595

15. Hydrolysis of Glycylphenylalanine (GLYPHEHYc), EC 3.4.11.2
   Glycylphenylalanine + H2O ⇌ Glycine + L-phenylalanine  (cytosol)
   Genes: SPAR136_RS08785 or SPAR136_RS04595

16. Hydrolysis of Prolylglycine (GLYPROPRO1c), EC 3.4.13.18
   Glycylproline + H2O ⇌ Glycine + L-proline  (cytosol)
   Genes: SPAR136_RS08785 or SPAR136_RS04595

17. Hydrolysis of Glycyl-L-tyrosine (GLYTYR1c), EC 3.4.11.23
   Glycyl-L-tyrosine + H2O ⇌ Glycine + L-tyrosine  (cytosol)
   Genes: SPAR136_RS08785 or SPAR136_RS04595

18. Gly-Cys aminopeptidase (AMPTASEGC)
   Gly-Cys + H2O → L-cysteine + Glycine  (cytosol)
   Genes: SPAR136_RS08785 or SPAR136_RS04595

Genes: SPAR136_RS08785, SPAR136_RS04595